Inorganic Ion Transport and Metabolism in an organism or community that the file does not name
Subsystem of CLasIshi_M15 (cristalzucsd/Liberibacter), a genome-scale metabolic model of an organism or community that the file does not name. It holds 3 reactions and 2 genes.

- ATP + H2O + Zinc -> H+ + ADP + Phosphate + Zinc in the unknownCompartment1. Zinc (Zn+2) transport via ABC system (periplasm) (EC 3.6.3.5), no gene assigned.
- H+ (h_p_u) + Potassium (k_p_u) -> H+ (h_c_u) + Potassium (k_c_u) in the unknownCompartment1. Potassium transport in via proton symport (periplasm), encoded by VBICanLib130745_0575.
- H+ (h_p_u) + Potassium (k_c_u) -> H+ (h_c_u) + Potassium (k_p_u) in the unknownCompartment1. Potassium transport out via proton antiport (periplasm), encoded by VBICanLib130745_0857.